De Novo Triacylglycerol Biosynthesis TG(15:0/18:3(6Z,9Z,12Z)/15:0) (SMP0017328, PW018203)

Organism: Homo sapiens
Category: Metabolite Pathway / Metabolic

Description:
A triglyceride (TG, triacylglycerol, TAG, or triacylglyceride) is an ester derived from glycerol and three fatty acids. Triglycerides are the main constituents of body fat in humans and other animals, as well as vegetable fat. They are also present in the blood to enable the bidirectional transference of adipose fat and blood glucose from the liver, and are a major component of human skin oils. (Wikipedia) De novo biosynthesis of triglycerides is also known as the phosphatidic acid pathway, and it is mainly associated with the liver and adipose tissue. All membrane-localized enzymes are coloured dark green in the image. First, dihydroxyacetone phosphate (or glycerone phosphate) from glycolysis is used by the cytosolic enzyme glycerol-3-phosphate dehydrogenase [NAD(+)] to synthesize sn-glycerol 3-phosphate. Second, the mitochondrial outer membrane enzyme glycerol-3-phosphate acyltransferase esterifies an acyl-group to the sn-1 position of sn-glycerol 3-phosphate to form 1-acyl-sn-glycerol 3-phosphate (lysophosphatidic acid or LPA). The next three steps are localized to the endoplasmic reticulum membrane. The enzyme 1-acyl-sn-glycerol-3-phosphate acyltransferase converts LPA into phosphatidic acid (1,2-diacyl-sn-glycerol 3-phosphate) by esterifying an acyl-group to the sn-2 position of the glycerol backbone. Next, magnesium-dependent phosphatidate phosphatase catalyzes the conversion of phosphatidic acid into diacylglycerol. Last, the enzyme diacylglycerol O-acyltransferase synthesizes triacylglycerol from diacylglycerol and a fatty acyl-CoA.

Steps:
1. NADH + Dihydroxyacetone phosphate + Hydrogen Ion => NAD + Glycerol 3-phosphate; catalyst: Glycerol-3-phosphate dehydrogenase [NAD(+)], cytoplasmic (GPD1)
2. Pentadecanoyl-CoA + Glycerol 3-phosphate => Coenzyme A + LPA(15:0/0:0); catalyst: Glycerol-3-phosphate acyltransferase 1, mitochondrial (GPAM)
3. LPA(15:0/0:0) + gamma-Linolenoyl-CoA => Coenzyme A + PA(15:0/18:3(6Z,9Z,12Z)); catalyst: 1-acyl-sn-glycerol-3-phosphate acyltransferase alpha (AGPAT1)
4. PA(15:0/18:3(6Z,9Z,12Z)) + Water => DG(15:0/18:3(6Z,9Z,12Z)/0:0) + Phosphate; catalyst: Phosphatidate phosphatase LPIN1 (LPIN1)
5. DG(15:0/18:3(6Z,9Z,12Z)/0:0) + Pentadecanoyl-CoA => Coenzyme A + TG(15:0/18:3(6Z,9Z,12Z)/15:0); catalyst: Diacylglycerol O-acyltransferase 1 (DGAT1)

Linked pathways:
Glycolysis via Dihydroxyacetone phosphate

Proteins:
Glycerol-3-phosphate acyltransferase 1, mitochondrial (GPAM, Q9HCL2); Glycerol-3-phosphate dehydrogenase [NAD(+)], cytoplasmic (GPD1, P21695); 1-acyl-sn-glycerol-3-phosphate acyltransferase alpha (AGPAT1, Q99943); Diacylglycerol O-acyltransferase 1 (DGAT1, O75907); Phosphatidate phosphatase LPIN1 (LPIN1, Q14693)

Metabolites:
Coenzyme A; DG(15:0/18:3(6Z,9Z,12Z)/0:0); Dihydroxyacetone phosphate; Glycerol 3-phosphate; Hydrogen Ion; LPA(15:0/0:0); NAD; NADH; PA(15:0/18:3(6Z,9Z,12Z)); Pentadecanoyl-CoA; Phosphate; TG(15:0/18:3(6Z,9Z,12Z)/15:0); Water; gamma-Linolenoyl-CoA

References:
PMID 18238778, PMID 21873652, PMID 16214399, PMID 8944226, PMID 24549054, PMID 7772607, PMID 14702039, PMID 17974005